# Amino sugar and nucleotide sugar metabolism - Enterobacter hormaechei NCTC 9394
KEGG pathway eclo00520
Organism: Enterobacter hormaechei NCTC 9394 (Prokaryotes > Bacteria > Enterobacteria > Enterobacter)
Derived from the reference map by orthology, which does not show that the pathway is active here.
Class: Metabolism > Carbohydrate metabolism

UDP-MurNAc biosynthesis, Fru-6P => UDP-MurNAc (module M00995, complete in this genome)
(1) D-Fructose 6-phosphate => D-Glucosamine 6-phosphate. L-Glutamine + D-Fructose 6-phosphate <=> L-Glutamate + D-Glucosamine 6-phosphate (R00768, EC 2.6.1.16). Catalysed by glutamine---fructose-6-phosphate transaminase (isomerizing): ENC_04150.
(2) D-Glucosamine 6-phosphate <=> alpha-D-Glucosamine 1-phosphate. alpha-D-Glucosamine 1-phosphate <=> D-Glucosamine 6-phosphate (R02060, EC 5.4.2.10). Catalysed by phosphoglucosamine mutase: ENC_34110.
(3) alpha-D-Glucosamine 1-phosphate => N-Acetyl-alpha-D-glucosamine 1-phosphate. Acetyl-CoA + alpha-D-Glucosamine 1-phosphate <=> CoA + N-Acetyl-alpha-D-glucosamine 1-phosphate (R05332, EC 2.3.1.157). Catalysed by bifunctional UDP-N-acetylglucosamine pyrophosphorylase / glucosamine-1-phosphate N-acetyltransferase: ENC_04160.
(4) N-Acetyl-alpha-D-glucosamine 1-phosphate => UDP-N-acetyl-alpha-D-glucosamine. UTP + N-Acetyl-alpha-D-glucosamine 1-phosphate <=> Diphosphate + UDP-N-acetyl-alpha-D-glucosamine (R00416, EC 2.7.7.23). Catalysed by bifunctional UDP-N-acetylglucosamine pyrophosphorylase / glucosamine-1-phosphate N-acetyltransferase: ENC_04160.
(5) UDP-N-acetyl-alpha-D-glucosamine => UDP-N-acetyl-3-(1-carboxyvinyl)-D-glucosamine. Phosphoenolpyruvate + UDP-N-acetyl-alpha-D-glucosamine <=> UDP-N-acetyl-3-(1-carboxyvinyl)-D-glucosamine + Orthophosphate (R00660, EC 2.5.1.7). Catalysed by UDP-N-acetylglucosamine 1-carboxyvinyltransferase: ENC_34260.
(6) UDP-N-acetyl-3-(1-carboxyvinyl)-D-glucosamine => UDP-N-acetylmuramate. UDP-N-acetylmuramate + NAD+ <=> UDP-N-acetyl-3-(1-carboxyvinyl)-D-glucosamine + NADH + H+ (R03191, EC 1.3.1.98). Catalysed by UDP-N-acetylmuramate dehydrogenase: ENC_27380. Alternatively: UDP-N-acetylmuramate + NADP+ <=> UDP-N-acetyl-3-(1-carboxyvinyl)-D-glucosamine + NADPH + H+ (R03192, EC 1.3.1.98). Catalysed by UDP-N-acetylmuramate dehydrogenase: ENC_27380.

UDP-Glc biosynthesis, Glc => UDP-Glc (module M00549, complete in this genome)
(1) alpha-D-Glucose => alpha-D-Glucose 6-phosphate. ATP + alpha-D-Glucose <=> ADP + alpha-D-Glucose 6-phosphate (R01786, EC 2.7.1.2). Catalysed by glucokinase: ENC_38610.
(2) alpha-D-Glucose 6-phosphate <=> D-Glucose 1-phosphate. D-Glucose 1-phosphate <=> alpha-D-Glucose 6-phosphate (R00959, EC 5.4.2.2). Catalysed by phosphoglucomutase: ENC_20380.
(3) D-Glucose 1-phosphate <=> UDP-glucose. UTP + D-Glucose 1-phosphate <=> Diphosphate + UDP-glucose (R00289, EC 2.7.7.9). Catalysed by UTP--glucose-1-phosphate uridylyltransferase: ENC_07940, ENC_41240.

GDP-Man biosynthesis, Fru-6P => GDP-Man (module M01000, complete in this genome)
(1) D-Fructose 6-phosphate <=> D-Mannose 6-phosphate. D-Mannose 6-phosphate <=> D-Fructose 6-phosphate (R00772, EC 5.3.1.8). Catalysed by mannose-6-phosphate isomerase: ENC_12850.
(2) D-Mannose 6-phosphate <=> D-Mannose 1-phosphate (R01818, EC 5.4.2.8). Catalysed by phosphomannomutase: ENC_41370.
(3) D-Mannose 1-phosphate <=> GDP-mannose. GTP + D-Mannose 1-phosphate <=> Diphosphate + GDP-mannose (R00885, EC 2.7.7.13). Catalysed by mannose-1-phosphate guanylyltransferase: ENC_41360.

Further reactions
* 1,6-Anhydro-N-acetyl-beta-muramate => N-Acetylmuramic acid 6-phosphate. ATP + 1,6-Anhydro-N-acetyl-beta-muramate + H2O <=> ADP + N-Acetylmuramic acid 6-phosphate (R12755, EC 2.7.1.170). Catalysed by anhydro-N-acetylmuramic acid kinase: ENC_13110.
* N-Acetyl-D-glucosamine => N-Acetyl-D-glucosamine 6-phosphate. ATP + N-Acetyl-D-glucosamine <=> ADP + N-Acetyl-D-glucosamine 6-phosphate (R01201, EC 2.7.1.59). Catalysed by N-acetylglucosamine kinase: ENC_15180.
* alpha-D-Galactose => alpha-D-Galactose 1-phosphate. ATP + alpha-D-Galactose <=> ADP + alpha-D-Galactose 1-phosphate (R01092, EC 2.7.1.6). Catalysed by galactokinase: ENC_19850.
* UDP-glucuronate <=> UDP-D-galacturonate (R01385, EC 5.1.3.6). Catalysed by UDP-glucuronate 4-epimerase: ENC_41400.
* UDP-N-acetyl-alpha-D-glucosamine <=> UDP-N-acetyl-D-mannosamine (R00420, EC 5.1.3.14). Catalysed by UDP-N-acetylglucosamine 2-epimerase (non-hydrolysing): ENC_02160.
* Chitin => N-Acetyl-D-glucosamine. Chitin + H2O <=> N-Acetyl-D-glucosamine + Chitin (R01206, EC 3.2.1.14). Catalysed by chitinase: ENC_14730, ENC_18220.
* N-Acetyl-D-mannosamine => N-Acetyl-D-mannosamine 6-phosphate. ATP + N-Acetyl-D-mannosamine <=> ADP + N-Acetyl-D-mannosamine 6-phosphate (R02705, EC 2.7.1.60). Catalysed by N-acylmannosamine kinase: ENC_34660.
* N-Acetyl-D-mannosamine 6-phosphate <=> N-Acetyl-D-glucosamine 6-phosphate. N-Acetyl-D-glucosamine 6-phosphate <=> N-Acetyl-D-mannosamine 6-phosphate (R02087, EC 5.1.3.9). Catalysed by N-acylglucosamine-6-phosphate 2-epimerase: ENC_30190.
* N-Acetyl-D-glucosamine => N-Acetyl-D-glucosamine 6-phosphate. Protein N(pi)-phospho-L-histidine + N-Acetyl-D-glucosamine <=> Protein histidine + N-Acetyl-D-glucosamine 6-phosphate (R05199, EC 2.7.1.193). Catalysed by sugar PTS system EIIA component: ENC_38370.
* Chitin => Chitobiose. Chitin + H2O <=> Chitobiose + Chitin (R02334, EC 3.2.1.14). Catalysed by chitinase: ENC_14730, ENC_18220.
* Chitobiose => N-Acetyl-D-glucosamine. Chitobiose + H2O <=> 2 N-Acetyl-D-glucosamine (R00022, EC 3.2.1.52). Catalysed by beta-N-acetylhexosaminidase: ENC_15310; hexosaminidase: ENC_43690.
* N-Acetylmuramic acid 6-phosphate <=> N-Acetyl-D-glucosamine 6-phosphate. (R)-Lactate + N-Acetyl-D-glucosamine 6-phosphate <=> N-Acetylmuramic acid 6-phosphate + H2O (R08555, EC 4.2.1.126). Catalysed by N-acetylmuramic acid 6-phosphate etherase: ENC_37010, ENC_42000.
* N-Acetylmuramate => N-Acetylmuramic acid 6-phosphate. N-Acetylmuramate + Protein N(pi)-phospho-L-histidine <=> N-Acetylmuramic acid 6-phosphate + Protein histidine (R08559, EC 2.7.1.192). Catalysed by sugar PTS system EIIA component: ENC_38370; N-acetylmuramic acid PTS system EIICB component: ENC_14640.
* alpha-D-Glucose 6-phosphate <=> beta-D-Fructose 6-phosphate (R02740, EC 5.3.1.9). Catalysed by glucose-6-phosphate isomerase: ENC_04560; glucose-6-phosphate isomerase, archaeal: ENC_45480, ENC_45490.
* alpha-D-Glucose 6-phosphate <=> D-Fructose 6-phosphate (R13199, EC 5.3.1.9). Catalysed by glucose-6-phosphate isomerase: ENC_04560; glucose-6-phosphate isomerase, archaeal: ENC_45480, ENC_45490.
* D-Glucose 1-phosphate <=> ADP-glucose. ATP + D-Glucose 1-phosphate <=> Diphosphate + ADP-glucose (R00948, EC 2.7.7.27). Catalysed by glucose-1-phosphate adenylyltransferase: ENC_26240.
* D-Glucose 1-phosphate => dTDP-glucose. dTTP + D-Glucose 1-phosphate <=> Diphosphate + dTDP-glucose (R02328, EC 2.7.7.24). Catalysed by glucose-1-phosphate thymidylyltransferase: ENC_41270.
* 1,4-beta-D-Xylan => D-Xylose. D-Xylose + 1,4-beta-D-Xylan <=> 1,4-beta-D-Xylan + H2O (R01433, EC 3.2.1.37). Catalysed by xylan 1,4-beta-xylosidase: ENC_43830.
* D-Mannose => D-Mannose 6-phosphate. Protein N(pi)-phospho-L-histidine + D-Mannose <=> Protein histidine + D-Mannose 6-phosphate (R02630, EC 2.7.1.191). Catalysed by mannose PTS system EIIA component: ENC_45530; mannose PTS system EIIAB component: ENC_06790; mannose PTS system EIIC component: ENC_06780, ENC_45510; mannose PTS system EIID component: ENC_06770.
* D-Glucose => alpha-D-Glucose 6-phosphate. Protein N(pi)-phospho-L-histidine + D-Glucose <=> Protein histidine + alpha-D-Glucose 6-phosphate (R02738, EC 2.7.1.199). Catalysed by sugar PTS system EIIA component: ENC_38370; glucose PTS system EIICB or EIICBA component: ENC_15370; maltose/glucose PTS system EIICB component: ENC_12890, ENC_30200, ENC_33810, ENC_37370; glucose PTS system EIICBA or EIICB component: ENC_22200.
* N-Acetyl-D-galactosamine => N-Acetyl-D-galactosamine 6-phosphate. N-Acetyl-D-galactosamine + Protein N(pi)-phospho-L-histidine <=> N-Acetyl-D-galactosamine 6-phosphate + Protein histidine (R08366, EC 2.7.1.-). Catalysed by N-acetylgalactosamine PTS system EIIB component: ENC_33760.

Compounds on the reference map, across all species
UDP-glucose; D-Glucose; UDP-N-acetyl-alpha-D-glucosamine; UDP-alpha-D-galactose; D-Fructose 6-phosphate; D-Fructose; GDP-mannose; D-Glucose 1-phosphate; CMP-N-acetylneuraminate; N-Acetyl-D-glucosamine; D-Mannose; UDP-glucuronate; D-Xylose; UDP-D-xylose; D-Glucuronate; UDP-N-acetyl-D-galactosamine; D-Arabinose; L-Arabinose; alpha-D-Glucose; N-Acetylneuraminate; D-Mannose 6-phosphate; GDP-L-fucose; D-Glucosamine; D-Galacturonate; D-Glucosamine 6-phosphate; N-Acetyl-D-glucosamine 6-phosphate; GDP-glucose; alpha-D-Galactose 1-phosphate; Chitin; ADP-glucose; CDP-glucose; UDP-D-galacturonate; D-Mannose 1-phosphate; N-Acetyl-D-mannosamine; alpha-D-Glucose 6-phosphate; Pectin; Chitosan; UDP-L-arabinose; GDP-D-mannuronate; alpha-D-Galactose; Ferricytochrome b5; Ferrocytochrome b5; L-Fucose; UDP-N-acetylmuramate; N-Acetyl-D-galactosamine; UDP-N-acetyl-D-mannosamine; CDP-4-dehydro-6-deoxy-D-glucose; GDP-4-dehydro-6-deoxy-D-mannose; UDP-apiose; Chitobiose; CDP-abequose; UDP-L-rhamnose; GDP-L-galactose; 1,4-beta-D-Xylan; Arabinan; N-Acetylmuramate; GDP-6-deoxy-D-talose; L-Fucose 1-phosphate; GDP-6-deoxy-D-mannose; N-Glycoloyl-neuraminate; CDP-3,6-dideoxy-D-glucose; CDP-3,6-dideoxy-D-mannose; CMP-N-glycoloylneuraminate; UDP-alpha-D-galactofuranose; beta-L-Arabinose 1-phosphate; 1-Phospho-alpha-D-galacturonate; UDP-4-dehydro-6-deoxy-D-glucose; N-Acetyl-D-mannosamine 6-phosphate; CDP-4-dehydro-3,6-dideoxy-D-glucose; N-Acetyl-alpha-D-glucosamine 1-phosphate; UDP-N-acetyl-2-amino-2-deoxy-D-glucuronate; UDP-2-acetamido-4-dehydro-2,6-dideoxyglucose; UDP-2-acetamido-4-amino-2,4,6-trideoxy-alpha-D-glucose; UDP-N-acetyl-3-(1-carboxyvinyl)-D-glucosamine; D-Glucuronate 1-phosphate; D-Glucosaminide; alpha-D-Glucosamine 1-phosphate; UDP-N-acetyl-D-mannosaminouronate; N-Acetylneuraminate 9-phosphate; D-Galactosamine 6-phosphate; UDP-6-sulfoquinovose; UDP-N-acetyl-D-galactosaminuronic acid; GDP-L-gulose; UDP-L-Ara4N; UDP-L-Ara4FN; UDP-L-Ara4O; Undecaprenyl phosphate alpha-L-Ara4FN; Undecaprenyl phosphate alpha-L-Ara4N; alpha-D-Arabinopyranose 1-phosphate; N-Acetylmuramic acid 6-phosphate; GDP-D-arabinopyranose; CDP-4-dehydro-3,6-dideoxy-D-glucose epimer; CDP-ascarylose; UDP-4-keto-rhamnose; N-Acetyl-alpha-D-galactosamine 1-phosphate; UDP-L-arabinofuranose; UDP-2,3-diacetamido-2,3-dideoxy-alpha-D-glucuronate; UDP-2,3-diacetamido-2,3-dideoxy-alpha-D-mannuronate; 1,6-Anhydro-N-acetyl-beta-muramate; UDP-2-acetamido-2,6-dideoxy-beta-L-arabino-hexos-4-ulose; UDP-4-amino-4,6-dideoxy-N-acetyl-beta-L-altrosamine; UDP-2,4-bis(acetamido)-2,4,6-trideoxy-beta-L-altropyranose; 2,4-Bis(acetamido)-2,4,6-trideoxy-beta-L-altropyranose; Pseudaminic acid; CMP-pseudaminic acid; UDP-N,N'-diacetylbacillosamine; UDP-2-acetamido-3-amino-2,3-dideoxy-alpha-D-glucuronate; UDP-2-acetamido-2-deoxy-alpha-D-ribo-hex-3-uluronate; N,N'-Diacetyllegionaminate; CMP-N,N'-diacetyllegionaminate; 2,4-Diacetamido-2,4,6-trideoxy-D-mannopyranose; GDP-4-amino-4,6-dideoxy-alpha-D-mannose; GDP-4-acetamido-4,6-dideoxy-alpha-D-mannose; 3-Deoxy-D-glycero-D-galacto-non-2-ulopyranosonate; N-Acetylmuramic acid alpha-1-phosphate; 3-Deoxy-D-glycero-D-galacto-non-2-ulopyranosonate 9-phosphate; CMP-3-deoxy-D-glycero-D-galacto-non-2-ulopyranosonate; alpha-D-Galactosamine 1-phosphate

Modules complete in this genome
* UDP-Glc biosynthesis, Glc => UDP-Glc (M00549)
* UDP-GlcNAc biosynthesis, prokaryotes, Fru-6P => UDP-GlcNAc (M00909)
* UDP-MurNAc biosynthesis, Fru-6P => UDP-MurNAc (M00995)
* GDP-Man biosynthesis, Fru-6P => GDP-Man (M01000)

Related pathways
* Glycolysis / Gluconeogenesis; Pentose and glucuronate interconversions; Fructose and mannose metabolism; Galactose metabolism; Ascorbate and aldarate metabolism; Starch and sucrose metabolism; Polyketide sugar unit biosynthesis; Lipopolysaccharide biosynthesis; Peptidoglycan biosynthesis
